One subsystem of Model Exported from COBRA Toolbox (emilpaulitz/PCM), a genome-scale metabolic model of an organism or community that the file does not name: 6 reactions and 8 genes.

1. isopentenyl-diphosphate Delta3-Delta2-isomerase, EC 5.3.3.2
   [PR0101] Isopentenyl_diphosphate <=> Dimethylallyl_diphosphate  (chloroplast)
   Genes: ATTaz_0_3G11890 or ATTaz_0_5G24260
   Rhea 23284, 23285; KEGG R01123; MetaNetX MNXR100796

2. 1-deoxy-D-xylulose-5-phosphate_isomeroreductase, EC 1.1.1.267
   NADP+ + 2-C-Methyl-D-erythritol_4-phosphate <=> NADPH + H+, proton + 1-Deoxy-D-xylulose_5-phosphate  (chloroplast)
   Genes: ATTaz_0_5G61140
   Rhea 13717, 13718; KEGG R05688; MetaNetX MNXR153413

3. 1-deoxy-D-xylulose-5-phosphate_synthase, EC 2.2.1.7
   Pyruvate + H+, proton + Glyceraldehyde 3-phosphate => CO2, carbon dioxide + 1-Deoxy-D-xylulose_5-phosphate  (chloroplast)
   Genes: ATTaz_0_3G30840 or ATTaz_0_4G22880
   Rhea 12605, 12606; KEGG R05636; MetaNetX MNXR153417

4. 2-C-methyl-D-erythritol 4-phosphate cytidylyltransferase, EC 2.7.7.60
   Cytidine triphosphate + H+, proton + 2-C-Methyl-D-erythritol_4-phosphate <=> Diphosphate, Pyrophosphate + 4-Cytidine_5-diphospho-2-C-methyl-D-erythritol  (chloroplast)
   Genes: ATTaz_0_2G11430
   Rhea 13429, 13430; KEGG R05633; MetaNetX MNXR153215

5. CDP-ME_kinase, EC 2.7.1.148
   Adenosine 5-triphosphate + 4-Cytidine_5-diphospho-2-C-methyl-D-erythritol => Adenosine 5-diphosphate + H+, proton + 2-Phospho-4-cytidine_5-diphospho-2-C-methyl-D-erythritol  (chloroplast)
   Genes: ATTaz_0_2G26210
   Rhea 18437, 18438; KEGG R05634; MetaNetX MNXR153163

6. 2-Phospho-4-(cytidine 5'-diphospho)-2-C-methyl-D-erythritol CMP-lyase (cyclizing), EC 4.6.1.12
   2-Phospho-4-cytidine_5-diphospho-2-C-methyl-D-erythritol => Cytidine 5-monophosphate + 2-C-Methyl-D-erythritol 2 4-cyclodiphosphate  (chloroplast)
   Genes: ATTaz_0_1G56020
   Rhea 23864, 23865; KEGG R05637; MetaNetX MNXR188381

Genes: ATTaz_0_3G11890, ATTaz_0_5G24260, ATTaz_0_1G56020, ATTaz_0_3G30840, ATTaz_0_4G22880, ATTaz_0_5G61140, ATTaz_0_2G11430, ATTaz_0_2G26210

Subsystem: MetaCyc:methylerythritol phosphate pathway I